toxoflavin biosynthesis in an organism or community that the file does not name
Subsystem of filtered-Reactions.tbl (DriesClose/Validation-PaRMMoSaHN), a genome-scale metabolic model of an organism or community that the file does not name. It holds 4 reactions and 2 genes.

1. GTP 7,8-8,9-dihydrolase (diphosphate-forming) (rxn00300_c0), EC 3.5.4.25
   3 H2O + GTP => 3 H+ + PPi + Formate + 2,5-Diamino-6-(5'-phosphoribosylamino)-4-pyrimidineone  (cytosol)
   Genes: NOEMGP_18940

2. 2,5-Diamino-6-hydroxy-4-(5-phosphoribosylamino)-pyrimidine 2-aminohydrolase (rxn02475_c0), EC 3.5.4.26
   H+ + H2O + 2,5-Diamino-6-(5'-phosphoribosylamino)-4-pyrimidineone => NH3 + 5-Amino-6--5-phosphoribosylaminouracil  (cytosol)
   Genes: NOEMGP_18930

3. 5-amino-6-(5-phosphoribitylamino)uracil:NADP+ 1'-oxidoreductase (rxn02474_c0), EC 1.1.1.193
   NADP + 5-Amino-6--5-phosphoribitylaminouracil <=> H+ + NADPH + 5-Amino-6--5-phosphoribosylaminouracil  (cytosol)
   Genes: NOEMGP_18930

4. 2,5-diamino-6-ribitylamino-4(3H)-pyrimidinone 5'-phosphate deaminase (rxn10506_c0), EC 3.5.4.26
   H+ + H2O + 2,5-diamino-6-ribitylamino-4(3H)-pyrimidinone 5'-phosphate => NH3 + 5-Amino-6--5-phosphoribitylaminouracil  (cytosol)
   Genes: NOEMGP_18930

Genes: NOEMGP_18940, NOEMGP_18930